# Selenocompound metabolism - Agaricus bisporus var. bisporus H97
KEGG pathway abv00450
Organism: Agaricus bisporus var. bisporus H97 (Eukaryotes > Fungi > Basidiomycetes > Agaricomycetes)
Derived from the reference map by orthology, which does not show that the pathway is active here.
Class: Metabolism > Metabolism of other amino acids

Reactions:
Selenate => Adenylyl selenate. ATP + Selenate <=> Diphosphate + Adenylyl selenate (R04929, EC 2.7.7.4). Catalysed by sulfate adenylyltransferase: AGABI2DRAFT_192415 (AGABI2DRAFT192415).
Se-Methyl-L-selenocysteine => Methaneselenol. Se-Methyl-L-selenocysteine + H2O <=> Pyruvate + Ammonia + Methaneselenol (R09366, EC 4.4.1.1). Catalysed by cystathionine gamma-lyase: AGABI2DRAFT_209095 (AGABI2DRAFT209095).
L-Selenocysteine => L-Selenocystathionine. O-Phosphorylhomoserine + L-Selenocysteine <=> L-Selenocystathionine + Orthophosphate (R04944, EC 2.5.1.48). Catalysed by cystathionine gamma-synthase: AGABI2DRAFT_224770 (AGABI2DRAFT224770), AGABI2DRAFT_194632 (AGABI2DRAFT194632), AGABI2DRAFT_202594 (AGABI2DRAFT202594).
Selenohomocysteine => L-Selenomethionine. Selenohomocysteine + 5-Methyltetrahydropteroyltri-L-glutamate <=> L-Selenomethionine + Tetrahydropteroyltri-L-glutamate (R09365, EC 2.1.1.14). Catalysed by 5-methyltetrahydropteroyltriglutamate--homocysteine methyltransferase: AGABI2DRAFT_192001 (AGABI2DRAFT192001).
L-Selenomethionine => Methaneselenol. L-Selenomethionine + H2O <=> Methaneselenol + Ammonia + 2-Oxobutanoate (R04770, EC 4.4.1.1). Catalysed by cystathionine gamma-lyase: AGABI2DRAFT_209095.
L-Selenomethionine => Selenomethionyl-tRNA(Met). ATP + L-Selenomethionine + tRNA(Met) <=> AMP + Diphosphate + Selenomethionyl-tRNA(Met) (R04773, EC 6.1.1.10). Catalysed by methionyl-tRNA synthetase: AGABI2DRAFT_210873 (AGABI2DRAFT210873), AGABI2DRAFT_66665 (AGABI2DRAFT66665).
L-Selenocysteine => L-Selenocystathionine. O-Succinyl-L-homoserine + L-Selenocysteine <=> L-Selenocystathionine + Succinate (R04946, EC 2.5.1.48). Catalysed by cystathionine gamma-synthase: AGABI2DRAFT_224770, AGABI2DRAFT_194632, AGABI2DRAFT_202594.
Selenite => Hydrogen selenide. Hydrogen selenide + 3 NADP+ + 3 H2O <=> Selenite + 3 NADPH + 5 H+ (R03596, EC 1.8.1.9). Catalysed by thioredoxin reductase (NADPH): AGABI2DRAFT_193581 (AGABI2DRAFT193581).
Methylselenic acid => Methaneselenol. 2 NADPH + 2 H+ + Methylselenic acid <=> 2 NADP+ + 2 H2O + Methaneselenol (R09372, EC 1.8.1.9). Catalysed by thioredoxin reductase (NADPH): AGABI2DRAFT_193581.

Compounds on the reference map, across all species:
Protein; L-Alanine; Hydrogen selenide; Dimethyl selenide; Selenophosphoric acid; L-Selenomethionine; Selenomethionyl-tRNA(Met); Selenite; Adenylyl selenate; L-Selenocysteine; Se-Methyl-L-selenocysteine; Se-Methylselenomethionine; gamma-Glutamyl-Se-methylselenocysteine; Selenate; Selenohomocysteine; L-Selenocystathionine; Methaneselenol; L-Seryl-tRNA(Sec); L-Selenocysteinyl-tRNA(Sec); O-Phosphoseryl-tRNA(Sec); Selenodiglutathione; Glutathioselenol; Trimethylselenonium; 1-Methylseleno-N-acetyl-D-galactosamine; Methylselenic acid; Methylselenopyruvate; Methylselenocysteine Se-oxide
